One subsystem of Path2Models BMID000000140628, a genome-scale metabolic model of Burkholderia pseudomallei (strain 1106a): 10 reactions and 6 genes.
The model assigns no subsystems; reactions are grouped by the KEGG pathway of their KEGG reaction, so a group may be only a fragment of its pathway. Arrows are two-way because the pipeline did not curate directions.

- 2 Farnesyl diphosphate <=> diphosphate(3-) + presqualene diphosphate in the intracellular. farnesyl-diphosphate:farnesyl-diphosphate farnesyltransferase (EC 2.5.1.-, 2.5.1.103, 2.5.1.21, 2.5.1.96), encoded by BURPS1106A_A0327 or MetaCyc_GHVF_4412_MONOMER or MetaCyc_GHVF_7245_MONOMER.
- H(+) + presqualene diphosphate + NADPH <=> diphosphate(3-) + squalene + NADP(+) in the intracellular. presqualene-diphosphate diphosphate-lyase (reducing, squalene-forming) (EC 1.3.1.-, 1.3.1.96, 2.5.1.21), encoded by BURPS1106A_A0327 or MetaCyc_GHVF_4412_MONOMER or MetaCyc_GHVF_7245_MONOMER.
- H(+) + squalene + dioxygen + NADPH <=> (S)-2,3-epoxysqualene + H2O + NADP(+) in the intracellular. squalene,NADPH:oxygen oxidoreductase (2,3-epoxidizing) (EC 1.14.13.132, 1.14.99.7), no gene assigned.
- Farnesyl diphosphate <=> diphosphate(3-) + trans-beta-farnesene in the intracellular. (2E,6E)-farnesyl-diphosphate diphosphate-lyase [(E)-beta-farnesene-forming] (EC 4.2.3.47), encoded by MetaCyc_GHVF_5717_MONOMER.
- Farnesyl diphosphate <=> diphosphate(3-) + alpha-humulene in the intracellular. (2E,6E)-farnesyl-diphosphate diphosphate-lyase (alpha-humulene-forming) (EC 4.2.3.-, 4.2.3.104), encoded by MetaCyc_GHVF_5717_MONOMER.
- Farnesyl diphosphate <=> diphosphate(3-) + (S)-beta-bisabolene in the intracellular. (2E,6E)-farnesyl-diphosphate diphosphate-lyase [(S)-beta-bisabolene-forming] (EC 4.2.3.55), encoded by MetaCyc_GHVF_5717_MONOMER.
- Farnesyl diphosphate <=> diphosphate(3-) + (+)-alpha-barbatene in the intracellular. (2E,6E)-farnesyl-diphosphate diphosphate-lyase [(+)-alpha-barbatene-forming] (EC 4.2.3.69), encoded by MetaCyc_GHVF_5717_MONOMER.
- Farnesyl diphosphate <=> diphosphate(3-) + (-)-beta-caryophyllene in the intracellular. (2E,6E)-Farnesyl-diphosphate diphosphate-lyase (caryophyllene-forming) (EC 4.2.3.57), encoded by MetaCyc_GHVF_5717_MONOMER.
- squalene <=> hop-22(29)-ene in the intracellular. squalene mutase (cyclizing) (EC 5.4.99.17), encoded by BURPS1106A_A3161 or MetaCyc_GHVF_7243_MONOMER.
- H2O + squalene <=> hopan-22-ol in the intracellular. squalene mutase (cyclizing) (EC 4.2.1.129, 5.4.99.17), encoded by BURPS1106A_A3161.

Genes: BURPS1106A_A0327, MetaCyc_GHVF_4412_MONOMER, MetaCyc_GHVF_7245_MONOMER, BURPS1106A_A3161, MetaCyc_GHVF_7243_MONOMER, MetaCyc_GHVF_5717_MONOMER

Subsystem: Sesquiterpenoid and triterpenoid biosynthesis